# Integrated stress response (ISR) signaling pathway - Buchnera aphidicola BCc
KEGG pathway bcc04156
Organism: Buchnera aphidicola BCc (Prokaryotes > Bacteria > Enterobacteria > Buchnera)
Projected from a reference pathway through KEGG orthologs, so not all of it need apply to this organism.
Class: Cellular Processes > Cell growth and death

[Genes]
- htpG (BCc_302): chaperone Hsp90 [K04079]
- trnM (BCc_262): tRNA-Met [K14230]
- trnM (BCc_284): tRNA-Met [K14230]
- trnI (BCc_366): tRNA-Ile [K14230]
- dnaK (BCc_096): chaperone Hsp70 [K04043]
- groEL (BCc_011): chaperone Hsp60 [K04077; EC 5.6.1.7]
